Biosynthesis of 12-, 14- and 16-membered macrolides in Toxoplasma gondii ME49
Subsystem of model_Tgondii_diamond (BioSystemsUM/merlinv4_paper), a genome-scale metabolic model of Toxoplasma gondii ME49. It holds 3 reactions and 3 genes.

1. 6 (S)-Methylmalonyl-CoA + Malonyl-CoA + 5 NADPH + 5 H+ <=> Narbonolide + 7 CoA + 7 CO2 + 5 NADP+ + 2 H2O, EC 2.3.1.240
   5 H+ + Malonyl-CoA + 5 NADPH + 6 (S)-Methylmalonyl-CoA <=> 2 H2O + 5 NADP+ + Narbonolide + 7 CO2 + 7 CoA  (inside)
   Genes: TGME49_204560

2. 5 (S)-Methylmalonyl-CoA + Malonyl-CoA + 5 NADPH + 5 H+ <=> 10-Deoxymethynolide + 6 CoA + 6 CO2 + 5 NADP+ + 2 H2O, EC 2.3.1.239
   5 H+ + Malonyl-CoA + 5 NADPH + 5 (S)-Methylmalonyl-CoA <=> 2 H2O + 5 NADP+ + 10-Deoxymethynolide + 6 CO2 + 6 CoA  (inside)
   Genes: TGME49_204560

3. Propanoyl-CoA + 6 (S)-Methylmalonyl-CoA + 6 NADPH + 6 H+ <=> 6-Deoxyerythronolide B + 7 CoA + 6 CO2 + H2O + 6 NADP+, EC 2.3.1.94
   6 H+ + 6 NADPH + Propanoyl-CoA + 6 (S)-Methylmalonyl-CoA <=> H2O + 6-Deoxyerythronolide B + 6 NADP+ + 6 CO2 + 7 CoA  (inside)
   Genes: TGME49_236990 or TGME49_294820